Transport Vacuolar in Yarrowia lipolytica CLIB122
Subsystem of Model Exported from COBRA Toolbox (Ampholyt/ppa-yli-comparison), a genome-scale metabolic model of Yarrowia lipolytica CLIB122. It holds 7 reactions.

- CO2 [cytoplasm] <-> CO2 [vacuole]. CO2 vacuolar transport, no gene assigned.
- D_Glucose [cytoplasm] <-> D_Glucose [vacuole]. glucose transport vacuolar, no gene assigned.
- H2O [cytoplasm] <-> H2O [vacuole]. H2O transport vacuolar, no gene assigned.
- phosphatidylethanolamine yeast specific [cytoplasm] <-> phosphatidylethanolamine yeast specific [vacuole]. phosphatidylethanolamine vacuolar transport yeast specific, no gene assigned.
- H [cytoplasm] + Phosphate [cytoplasm] <-> Phosphate [vacuole] + H [vacuole]. phosphate vacuolar transport via proton symport, no gene assigned.
- phosphatidylserine yeast specific [cytoplasm] <-> phosphatidylserine yeast specific [vacuole]. phosphatidylserine vacuolar transport yeast specific, no gene assigned.
- H [cytoplasm] + Trehalose [cytoplasm] <-> H [vacuole] + Trehalose [vacuole]. trehalose vacuolar transport via proton symport, no gene assigned.